Folate Metabolism in an organism or community that the file does not name
Subsystem of SRR9219813.asm1 (Gibbons-Lab/2021_microbiome_course_data), a genome-scale metabolic model of an organism or community that the file does not name. It holds 11 reactions and 10 genes.
The model file names no subsystems; reactions are grouped by the subsystem or pathway that their identifiers have in BiGG, VMH, KEGG or MetaCyc, so a group may be only a fragment of its pathway.

1. Alkaline phosphatase  Dihydroneopterin, EC 3.1.3.1
   2-Amino-4-hydroxy-6-(erythro-1,2,3-trihydroxypropyl)dihydropteridine triphosphate + 3 H2O -> Dihydroneopterin + 2 H+ + 3 Phosphate  (cytosol)
   Genes: k141_21_135

2. Folate reductase, EC 1.5.1.3
   Folate + NADPH + H+ -> 7,8-Dihydrofolate + NADP+  (cytosol)
   Genes: k141_13_60 or k141_1_92

3. Formate-tetrahydrofolate ligase, EC 6.3.4.3
   ATP + Formate + 5,6,7,8-Tetrahydrofolate -> 10-Formyltetrahydrofolate + ADP + Phosphate  (cytosol)
   Genes: k141_40_87 or k141_51_76

4. Methenyltetrahydrofolate cyclohydrolase, EC 1.5.1.15, 3.5.4.9
   H2O + 5,10-Methenyltetrahydrofolate <-> 10-Formyltetrahydrofolate + H+  (cytosol)
   Genes: k141_40_87 or k141_51_76

5. Glycolaldehyde dehydrogenase, EC 1.2.1.21
   Glycolaldehyde + H2O + NAD+ -> Glycolate + 2 H+ + NADH  (cytosol)
   Genes: k141_11_19

6. Glycine Cleavage System, EC 1.4.4.2, 1.8.1.4, 2.1.2.10
   Glycine + NAD+ + 5,6,7,8-Tetrahydrofolate -> CO2 + 5,10-Methylenetetrahydrofolate + NADH + Ammonium  (cytosol)
   Genes: k141_88_50

7. Methylenetetrahydrofolate dehydrogenase (NADP), EC 1.5.1.5
   5,10-Methylenetetrahydrofolate + NADP+ <-> 5,10-Methenyltetrahydrofolate + NADPH  (cytosol)
   Genes: k141_40_87 or k141_51_76

8. Methenyltetrahydrofolate cyclohydrolase, EC 1.5.1.15, 3.5.4.9
   H2O + 5,10-Methenyltetrahydrofolate -> 10-Formyltetrahydrofolate + H+  (cytosol)
   Genes: k141_40_87

9. Tetrahydrofolate aminomethyltransferase, EC 2.1.2.10
   H2O + 5,10-Methenyltetrahydrofolate -> 5-Formyltetrahydrofolate + H+  (cytosol)
   Genes: k141_47_115

10. 5 formethyltetrahydrofolate cyclo ligase, EC 6.3.3.2
   5-Formyltetrahydrofolate + ATP -> ADP + 5,10-Methenyltetrahydrofolate + Phosphate  (cytosol)
   Genes: k141_1_87

11. Methylenetetrahydrofolate dehydrogenase  NAD, EC 1.5.1.15
   5,10-Methylenetetrahydrofolate + NAD+ -> 5,10-Methenyltetrahydrofolate + NADH  (cytosol)
   Genes: k141_40_87 or k141_51_38